One subsystem of 1719.86 (emmamglass/Bacterial_Pathogens_GENRE_Database), a genome-scale metabolic model of Corynebacterium pseudotuberculosis: 20 reactions and 22 genes.
The model file names no subsystems; reactions are grouped by the subsystem or pathway that their identifiers have in BiGG, VMH, KEGG or MetaCyc, so a group may be only a fragment of its pathway.
Gene identifiers with a prefix, such as dco:SAMEA4475696_1400, appear to be sequence matches in KEGG and can belong to other species.

1. maltose glucohydrolase, EC 3.2.1.20
   Maltose + H2O ⇌ 2 ALPHA-D-GLUCOSE  (cytosol)
   Genes: dco:SAMEA4475696_1400 or cpl:Cp3995_0047

2. R06088, EC 3.2.1.20, 3.2.1.26, 3.2.1.48
   H2O + Sucrose ⇌ FRUCTOSE + ALPHA-D-GLUCOSE  (cytosol)
   Genes: dco:SAMEA4475696_1400 or cpl:Cp3995_0047 or cpl:Cp3995_0798

3. Adenosine Diphosphate Glucose Pyrophosphorylase, EC 2.7.7.27
   ATP + Glucose-1-phosphate → ADPglucose + PPi  (cytosol)
   Genes: cpl:Cp3995_0801

4. Glycoside Hydrolase Family 77 Protein, Located In Cytosol, EC 2.4.1.25
   Maltose ⇌ D-Glucose + Amylose  (cytosol)
   Genes: cpse:CPTA_02127 or mick:B1A86_00005805

5. D-Glucoside glucohydrolase, EC 3.2.1.21
   D-Glucoside + H2O ⇌ ROH + D-Glucose  (cytosol)
   Genes: mfol:DXT68_14260

6. 1,4-alpha-D-Glucan:orthophosphate alpha-D-glucosyltransferase, EC 2.4.1.1
   Amylose + Glucose-1-phosphate ⇌ Starch + Phosphate  (cytosol)
   Genes: cpse:CPTA_02127 or cpl:Cp3995_1382 or cpl:Cp3995_0715 or mick:B1A86_00005805

7. R09995
   H2O + Starch ⇌ TRHL  (cytosol)
   Genes: cpl:Cp3995_1403

8. R06228, EC 3.1.3.12
   Trehalose 6-phosphate + H2O ⇌ TRHL + Phosphate  (cytosol)
   Genes: nod:FOH10_28950 or cpl:Cp3995_1802

9. rxn11965, EC 2.7.1.69
   TRHL + Protein N-pros-phosphohistidine ⇌ Trehalose 6-phosphate + Protein histidine  (cytosol)
   Genes: cpk:CP1002_00645

10. Udpglucose:D-Glucose-6-Phosphate 1-Alpha-D-Glucosyltransferase, Nucleus, EC 2.4.1.15
   UDP-glucose + 6-O-phosphonato-alpha-D-glucopyranose ⇌ UDP + Trehalose 6-phosphate  (cytosol)
   Genes: cpl:Cp3995_1800

11. R06212, EC 2.7.1.69
   Sucrose + Protein N-pros-phosphohistidine ⇌ 6-Phosphosucrose + Protein histidine  (cytosol)
   Genes: ljn:T285_08605

12. Beta-Fructofuranosidase, EC 3.2.1.26
   H2O + 6-Phosphosucrose ⇌ D-glucose-6-phosphate + D-Fructose  (cytosol)
   Genes: cpl:Cp3995_0798

13. Protein-N(pai)-phosphohistidine:sugar N(pai)-phosphotransferase, EC 2.7.1.69
   Maltose + Protein N-pros-phosphohistidine ⇌ maltose-6-phosphate + Protein histidine  (cytosol)
   Genes: cpk:CP1002_00645

14. alpha-maltose 1-phosphate:(1->4)-alpha-D-glucan 4-alpha-D-maltosyltransferase, EC 2.4.99.16
   4-O-alpha-D-glucopyranosyl-1-O-phosphonato-alpha-D-glucopyranose ⇌ Phosphate + 2 Amylose  (cytosol)
   Genes: cpse:CPTA_01414

15. D-xylose xylohydrolase, EC 3.2.1.37
   H2O → beta-D-Xylose  (cytosol)
   Genes: paej:H70737_14955 or hol:HORIV_58920

16. beta-D-Glucose 1-phosphate 1,6-phosphomutase, EC 5.4.2.6
   beta-D-Glucose 1-phosphate ⇌ beta-D-Glucose 6-phosphate  (cytosol)
   Genes: hyh:D3Y59_03925

17. Cellobiose Glucohydrolase, EC 3.2.1.21
   CELB + H2O ⇌ 2 beta-D-Glucose  (cytosol)
   Genes: mfol:DXT68_14260

18. 1,4-alpha-D-glucan glucohydrolase, EC 3.2.1.21, 3.2.1.3
   H2O → beta-D-Glucose  (cytosol)
   Genes: mfol:DXT68_14260

19. UDP-glucose:glycogen 4-alpha-D-glucosyltransferase, EC 2.4.1.11, 2.4.1.12, 2.4.1.168
   UDP → UDP-glucose  (cytosol)
   Genes: halm:FCF25_02030 or hdl:HALDL1_11055

20. UDP glucuronic epimerase, EC 5.1.3.6
   UDPglucuronate ⇌ UDPgalacturonate  (cytosol)
   Genes: deo:CAY53_10930

Subsystem: Starch and sucrose metabolism